Ascorbate and aldarate metabolism in Staphylococcus aureus subsp. aureus NCTC 8325
Subsystem of 93061.132 (emmamglass/PATHGENN), a genome-scale metabolic model of Staphylococcus aureus subsp. aureus NCTC 8325. It holds 3 reactions and 11 genes.
The model file names no subsystems; reactions are grouped by the subsystem or pathway that their identifiers have in BiGG, VMH, KEGG or MetaCyc, so a group may be only a fragment of its pathway.
The model names genes by KEGG entries, such as lyg:C1N55_02070. These are probably homologs, not this organism's own genes.

- L-Gulonolactone + H2O <-> Gulonate + H+ in the cytosol. L-Gulono-1,4-lactone lactonohydrolase (EC 3.1.1.17, 3.1.1.25), encoded by lyg:C1N55_02070.
- L-Ascorbate + Protein N-pros-phosphohistidine <-> L-Ascorbate 6-phosphate + Protein histidine in the cytosol. rxn07486 (EC 2.7.1.69), encoded by sam:MW0308 or bcir:C2I06_15950 or sau:SA0319 or pih:UB51_09680 or sax:USA300HOU_0350 or vpn:A21D_03954 or crn:CAR_c15250.
- Glucurone + 2 H2O + NAD <-> D-Glucarate + NADH + 3 H+ in the cytosol. D-Glucuronolactone:NAD+ oxidoreductase (EC 1.2.1.3), encoded by sau:SA1924 or sac:SACOL0154 or sam:MW1861.

Genes: lyg:C1N55_02070, sam:MW0308, bcir:C2I06_15950, sau:SA0319, pih:UB51_09680, sax:USA300HOU_0350, vpn:A21D_03954, crn:CAR_c15250, sau:SA1924, sac:SACOL0154, sam:MW1861